One subsystem of Result_S_aureus_iSB619 (ankueken/SCC), a genome-scale metabolic model of Staphylococcus aureus subsp. aureus N315: 3 reactions and 2 genes.

1. phosphoglycerate dehydrogenase, EC 1.1.1.95
   3-Phospho-D-glycerate + NAD+ → 3-Phosphohydroxypyruvate + H+ + NADH  (cytosol)
   Genes: SA1545

2. mannitol-1-phosphate 5-dehydrogenase, EC 1.1.1.17
   D-Mannitol 1-phosphate + NAD+ → D-Fructose 6-phosphate + H+ + NADH  (cytosol)
   Genes: SA1963

3. mannitol-1-phosphate 5-dehydrogenase, EC 1.1.1.17
   D-Fructose 6-phosphate + H+ + NADH → D-Mannitol 1-phosphate + NAD+  (cytosol)
   Genes: SA1963

Genes: SA1963, SA1545

Subsystem: Alternate Carbon Metabolism